AGORA2 Streptococcus agalactiae MRI Z1 215, a genome-scale metabolic model of Streptococcus agalactiae MRI Z1 215: subsystems with one or two reactions

- 2-Hydroxymuconate ⇌ 4-Oxalocrotonate in the cytosol. 4-oxalocrotonate tautomerase (EC 5.3.2.6), encoded by SAG0163_RS114530.
Subsystem: Benzoate degradation

- ATP + Dimethylallyl diphosphate + H+ ⇌ Isopentenyladenosine-5-triphosphate + Diphosphate in the cytosol. 2-Isopentenyl-diphosphate:ATP delta2-isopentenyltransferase, encoded by WP_000690155.1 or SAG0163_RS118995.
- ADP + Dimethylallyl diphosphate + H+ ⇌ Isopnetenyladenosine-5-diphosphate + Diphosphate in the cytosol. 2-Isopentenyl-diphosphate:ADP delta2-isopentenyltransferase, encoded by SAG0163_RS118995 or WP_000690155.1.
Subsystem: Zeatin biosynthesis

- (Hydroxymethylphenyl)succinyl-CoA + NAD+ ⇌ Benzoylsuccinyl-CoA + H+ + NADH in the cytosol. (3S)-3-Hydroxyacyl-CoA:NAD+ oxidoreductase, encoded by SAG0163_RS116400.
- 4-Methylmuconolactone ⇌ 3-Methylmuconolactone in the cytosol. 4-Carboxymethyl-4-methylbut-2-en-1,4-olide methylmutase, encoded by WP_001182532.1.
Subsystem: Toluene degradation

- 3-hydroxypropanoyl-CoA(4-) ⇌ H2O + acryloyl-CoA(4-) in the cytosol. 3-Hydroxypropionyl-CoA hydro-lyase, encoded by QOR44_RS01930 [WP_000667362.1].
Subsystem: Carbon fixation pathways in prokaryotes

- 4-nitrophenyl phosphate(2-) + H2O → H+ + phosphate + 4-Hydroxynitrobenzene, p-Nitrophenol in the cytosol. 4-Nitrophenyl phosphate phosphohydrolase (EC 3.1.3.1, 3.1.3.2, 3.1.3.41), encoded by QOR44_RS06790 [WP_000721261.1].
- Benzaldehyde cyanohydrin ⇌ Benzaldehyde + hydrogen cyanide in the cytosol. Mandelonitrile benzaldehyde-lyase, encoded by WP_017649580.1.
Subsystem: Aminobenzoate degradation

- Apigenin 7-O-beta-D-glucoside + UDP-apiose ⇌ Apigenin 7-O-[beta-D-apiosyl-(1->2)-beta-D-glucoside] + H+ + UDP in the cytosol. UDP-apiose:apigenin 7-O-beta-D-glucoside 2-O-beta-D-apiofuranosyltransferase, encoded by SAG0163_RS119525.
- Digalacturonate + H2O ⇌ 2 D-Galacturonate in the cytosol. Digalacturonate hydrolase, encoded by SAG0163_RS116490.
Subsystem: Plant polysaccharide degradation

- CMP-N-acetyl-beta-neuraminate(2-) + alpha-N-acetylneuraminosyl-(2->3)-beta-D-galactosyl-(1->4)-beta-D-glucosylceramide(1-) ⇌ CMP + GD3 + H+ in the cytosol. CMP-N-acetylneuraminate:alpha-N-acetylneuraminyl-2,3-beta-D-galactoside alpha-2,8-N-acetylneuraminyltransferase, encoded by SAG0163_RS114095.
- alpha-N-Acetylneuraminyl-2,3-beta-D-galactosyl-R + CMP-N-acetyl-beta-neuraminate(2-) ⇌ alpha-N-Acetylneuraminyl-2,8-alpha-N-acetylneuraminyl-2,3-beta-D- galactosyl-R + CMP + H+ in the cytosol. CMP-N-acetylneuraminate:alpha-N-acetylneuraminyl-2,3-beta-D-galactoside alpha-2,8-N-acetylneuraminyltransferase, encoded by SAG0163_RS114095.
Subsystem: N-glycan degradation

- Holocarboxylase (biotin covalent bound to Lys residue of apoC) + ATP + Bicarbonate → ADP + Carboxybiotin-carboxyl-carrier protein + H+ + phosphate in the cytosol. biotin-carboxyl-carrier-protein:carbon-dioxide ligase (ADP-forming), encoded by (SAG0163_RS112795 and SAG0163_RS119740 and SAG0163_RS119750 and unknown gene) or WP_001084005.1.
- S-Adenosyl-L-methionine + Dethiobiotin + Sulfur → Biotin + 5-Deoxyadenosine + H+ + L-methionine in the cytosol. Biotin synthase (EC 2.8.1.6), encoded by 1154878.3.1500.peg.
Subsystem: Biotin metabolism

- Biuret + H2O ⇌ Allophanate + Ammonium in the cytosol. biuret amidohydrolase, encoded by SAG0163_RS116630 or def [WP_001272875.1] or SAG0163_RS114860 or WP_000594935.1.
- Biuret + H2O + H+ ⇌ CO2 + Ammonium + Urea in the cytosol. Biuret amidohydrolase, encoded by def [WP_001272875.1] or SAG0163_RS116630 or SAG0163_RS114860 or WP_000594935.1.
Subsystem: Atrazine degradation

- (3S)-Citryl-CoA ⇌ Acetyl-CoA + H+ + Oxaloacetate in the cytosol. (3S)-citryl-CoA oxaloacetate-lyase (acetyl-CoA-forming), encoded by SAG0163_RS115755 or WP_017649407.1.
- 2-Oxobutanoate + CO2 ⇌ H+ + Methyloxaloacetate in the cytosol. methyloxaloacetate carboxy-lyase (2-oxobutanoate-forming), encoded by WP_017649438.1 or SAG0163_RS114815.
Subsystem: C5-branched dibasic acid metabolism

- 25(S)-trihydroxycoprostanoyl-CoA + NAD+ ⇌ 3a,7a-Dihydroxy-5b-24-oxocholestanoyl-CoA + H+ + NADH in the cytosol. 3alpha,7alpha,24-trihydroxy-5beta-cholestanoyl-CoA oxidoreductase (NAD), encoded by SAG0163_RS116400.
Subsystem: Steroid metabolism

- L-Glutamyl-tRNA(Glu) + H+ + NADPH → L-Glutamate 1-semialdehyde + NADP+ + tRNA (Glu) in the cytosol. glutamyl-tRNA reductase (EC 1.2.1.70), no gene assigned.
- ATP + L-glutamate + tRNA (Glu) → AMP + L-Glutamyl-tRNA(Glu) + Diphosphate in the cytosol. Glutamyl-tRNA synthetase (EC 6.1.1.17), encoded by SAG0163_RS120250.
Subsystem: tRNA Charging

- H2O + sphingomyelin betaine → choline phosphate(1-) + N-acylsphingosine + H+ in the cytosol. Sphingomyelin Phosphodiesterase (EC 3.1.4.12), encoded by WP_000033927.1 or SAG0163_RS111850.
Subsystem: Sphingolipid metabolism

- 3a,7a-Dihydroxy-5b-24-oxocholestanoyl-CoA + CoA → chenodeoxycholoyl coenzyme a + Propanoyl-CoA in the cytosol. Propanoyl Coenzyme A C-Acyltransferase cytosolic, encoded by WP_000136503.1.
- NAD+ + 5beta-cholestane-3alpha,7alpha,26-triol ⇌ H+ + NADH + 3alpha,7alpha-dihydroxy-5beta-cholestan-26-al in the cytosol. Alcohol Dehydrogenase Bile Acid Biosynthesis, encoded by SAG0163_RS118650 or SAG0163_RS120010 or SAG0163_RS120005 or QOR44_RS07990 [WP_001200719.1].
Subsystem: Bile acid synthesis

- H2O + Isochorismate → 2,3-Dihydro-2,3-dihydroxybenzoate + Pyruvate in the cytosol. isochorismatase (EC 3.3.2.1), encoded by SAG0163_RS116335 or WP_000158744.1 or WP_000128170.1.
Subsystem: Biosynthesis of siderophore group nonribosomal peptides

- CTP + 3-Deoxy-D-manno-2-octulosonate → CMP-3-deoxy-D-manno-octulosonate + Diphosphate in the cytosol. 3-deoxy-manno-octulosonate cytidylyltransferase (EC 2.7.7.38), encoded by QOR44_RS09075 [WP_000664686.1] or SAG0163_RS116535.
- dTDP-4-dehydro-6-deoxy-L-mannose(2-) + H+ + NADPH ⇌ dTDP-L-rhamnose + NADP+ in the cytosol. dTDP-4-dehydrorhamnose reductase, reversible (EC 1.1.1.133), encoded by SAG0163_RS115325 or SAG0163_RS115325.
Subsystem: Lipopolysaccharide biosynthesis

- Protein serine ⇌ [Protein]-D-serine in the cytosol. [Protein]-L-serine epimerase, encoded by racE [WP_000378351.1] or SAG0163_RS116070.
- ATP + Protein histidine → ADP + H+ + Protein N-pros-phosphohistidine in the cytosol. ATP:protein-L-histidine N(pi)-phosphotransferase, encoded by SAG0163_RS119130 or WP_000047534.1.
Subsystem: Histone phosphorylation

- cis-2-Methyl-5-isopropylhexa-2,5-dienal + H2O + NAD+ ⇌ cis-2-Methyl-5-isopropylhexa-2,5-dienoic acid + 2 H+ + NADH in the cytosol. cis-2-Methyl-5-isopropylhexa-2,5-dienal dehydrogenase, encoded by SAG0163_RS113760 or WP_000542448.1.
- H2O + NAD+ + trans-2-Methyl-5-isopropylhexa-2,5-dienal ⇌ 2 H+ + NADH + trans-2-Methyl-5-isopropylhexa-2,5-dienoic acid in the cytosol. trans-2-Methyl-5-isopropylhexa-2,5-dienal dehydrogenase, encoded by SAG0163_RS113760 or WP_000542448.1.
Subsystem: Limonene and pinene degradation

- H2O + N-Methyl-2-oxoglutaramate ⇌ 2-Oxoglutarate + methylammonium in the cytosol. N-Methyl-2-oxoglutaramate methylamidohydrolase, encoded by WP_017649336.1 or WP_017649360.1 or WP_017649292.1 or WP_017649408.1 or WP_000824603.1.
Subsystem: Primary amine metabolism

- ITP(3-) + Oxaloacetate → CO2 + IDP(3-) + Phosphoenolpyruvate in the cytosol. ITP oxaloacetate carboxy lyase adding ITP phosphoenolpyruvate forming, irreversible, encoded by WP_000595814.1 or SAG0163_RS114595.
Subsystem: Citric acid cycle

- H+ + Oxaloacetate → CO2 + Pyruvate in the cytosol. Oxaloacetate Decarboxylase (EC 1.1.1.38, 1.1.1.40, 4.1.1.-, 4.1.1.3), encoded by SAG0163_RS114815 or WP_017649438.1.
- ATP + D-glycerate → 3-Phospho-D-glycerate + ADP + H+ in the cytosol. ATP:(R)-Glycerate 3-Phosphotransferase Ec:2.7.1.31, encoded by SAG0163_RS0111285 or SAG0163_RS113665 or WP_017649543.1 or SAG0163_RS112620.
Subsystem: Unassigned

- (Z)-Phenylacetaldehyde oxime ⇌ Benzyl cyanide + H2O in the cytosol. (Z)-phenylacetaldehyde-oxime hydro-lyase, encoded by SAG0163_RS117445 or WP_017649565.1 or WP_000625946.1.
Subsystem: Cyanoamino acid metabolism

- H2O + Diphosphate → H+ + 2 phosphate in the cytosol. Inorganic Diphosphatase (EC 3.6.1.1), encoded by QOR44_RS06870 [WP_000036019.1] or SAG0163_RS115185.
Subsystem: Oxidative phosphorylation

- ATP + Lipoate ⇌ lipoyl-AMP(1-) + Diphosphate in the cytosol. RE1944 (EC 2.3.1.65), encoded by SAG0163_RS113040 or SAG0163_RS114635.
Subsystem: Lipoate metabolism

- H2O + Se-Adenosylselenohomocysteine → Adenosine + Selenohomocysteine in the cytosol. Se-Adenosylselenohomocysteine Hydrolase (EC 3.3.1.1), encoded by WP_000128170.1 or SAG0163_RS116335 or WP_000158744.1.
- ATP + H+ + selenate → Adenylylselenate + Diphosphate in the cytosol. Selenate Adenylyltransferase (EC 2.7.7.4), encoded by WP_017649282.1.
Subsystem: Selenoamino acid metabolism

- 2 H+ + 2 superoxide → Hydrogen peroxide + O2 in the cytosol. Superoxide Dismutase (EC 1.15.1.1), encoded by SAG0163_RS112595.
- Hydrogen peroxide + Reduced thioredoxin → 2 H2O + Oxidized thioredoxin in the cytosol. hydrogen peroxide reductase (thioredoxin) (EC 1.11.1.7), encoded by SAG0163_RS117315.
Subsystem: ROS detoxification

- H2O + Hypotaurine + NAD+ ⇌ H+ + NADH + Taurine in the cytosol. Hypotaurine:NAD+ Oxidoreductase, encoded by WP_000043877.1.
- L-arginine + Taurine ⇌ Ornithine + Taurocyamine in the cytosol. L-arginine:taurine amidinotransferase, encoded by SAG0163_RS117160 or SAG0163_RS117900 or fsa [WP_000873297.1] or SAG0163_RS116800.
Subsystem: Taurine and hypotaurine metabolism

- ATP + Dephospho-CoA + H+ ⇌ Adenine + 2-(5-triphosphoribosyl)-3-dephospho-CoA in the cytosol. triphosphoribosyl-dephospho-CoA synthase, encoded by QOR44_RS02145 [WP_000156042.1] or SAG0163_RS116000 or SAG0163_RS115020 or upp [WP_000514490.1].
- H2O + Peptide-L-methionine + Oxidized thioredoxin ⇌ Peptide-L-methionine (R)-S-oxide + Reduced thioredoxin in the cytosol. Peptide-methionine thioredoxin-disulfide S-oxidoreductase, encoded by SAG0163_RS113145.
Subsystem: Others

- N-[(R)-pantothenoyl]-L-cysteinate + ATP ⇌ N-((R)-4-Phosphopantothenoyl)-L-cysteine + ADP + H+ in the cytosol. ATP:Pantothenate 4-Phosphotransferase (EC 2.7.1.33), encoded by SAG0163_RS113235.
Subsystem: CoA catabolism